putrescine degradation II in Pseudomonas putida KT2440
Subsystem of RA10 (SystemsBioinformatics/pub-data), a genome-scale metabolic model of Pseudomonas putida KT2440. It holds 3 reactions and 10 genes.

1. gamma-glutamyl-gamma-aminobutyrate hydrolase, EC 3.5.1.94
   4-(gamma-L-glutamylamino)butanoate + H2O → 4-aminobutanoate + L-glutamate  (system)
   Genes: PP_2179 or PP_3598 or PP_5298

2. glutamate-putrescine ligase, EC 6.3.1.11
   ATP + L-glutamate + putrescine → ADP + gamma-glutamyl-L-putrescine + H+ + phosphate  (system)
   Genes: PP_5184 or PP_5299

3. gamma-glutamylputrescine oxidase
   gamma-glutamyl-L-putrescine + oxygen + H2O → ammonium + 4-(gamma-L-glutamylamino)butanal + hydrogen peroxide  (system)
   Genes: PP_2448 or PP_3146 or PP_4020 or PP_4548 or PP_5273

Genes: PP_2448, PP_3146, PP_4020, PP_4548, PP_5273, PP_2179, PP_3598, PP_5298, PP_5184, PP_5299